One subsystem of Escherichia coli (bioasp/precursor), a genome-scale metabolic model of Escherichia coli: 4 reactions.
The model file names no subsystems; reactions are grouped by the subsystem or pathway that their identifiers have in BiGG, VMH, KEGG or MetaCyc, so a group may be only a fragment of its pathway.

reaction | equation | compartment | EC | gene rule | PMID
D-serine ammonia-lyase | D-serine ⇌ pyruvate | NA | - | - | -
tryptophan synthase | L-serine + (1S,2R)-1-C-(indol-3-yl)glycerol 3-phosphate → D-glyceraldehyde-3-phosphate + L-tryptophan | NA | - | - | -
hydroxypyruvate reductase (NADP+) | D-glycerate ⇌ hydroxypyruvate | NA | - | - | -
L-allo-threonine aldolase | L-allo-threonine ⇌ glycine + acetaldehyde | NA | - | - | -

Subsystem: Glycine, serine and threonine metabolism